Starch and sucrose metabolism in Homo sapiens
Subsystem of blankName (saracardoso/Metabolic_Models), a genome-scale metabolic model of Homo sapiens. It holds 38 reactions and 31 genes.

1. MAR04122, EC 1.1.1.22
   H2O + 2 NAD+ + UDP-glucose => 3 H+ + 2 NADH + UDP-glucuronate  (cytosol)
   Genes: UGDH
   Evidence: PMID 9737970, 9850599
   KEGG R00286; MetaNetX MNXR105063

2. MAR04837, EC 3.2.1.28
   H2O + trehalose => 2 glucose  (extracellular)
   Genes: TREH or PGGHG
   Evidence: PMID 5125320, 8222277, 8773341, 9427547
   KEGG R00010; MetaNetX MNXR95163 Closed in the default model.

3. MAR09727, EC 2.4.1.11
   UDP-glucose => H+ + UDP + glycogen  (cytosol)
   Genes: GYS1 or GYS2 or PPP1R3C or PPP1R3B Closed in the default model.

4. MAR08568, EC 3.2.1.1
   H2O + maltodecaose => fructose + maltononaose  (cytosol)
   Genes: LYZL1 or AMY1B or AMY1C or AMY1A or AMY2B or AMY2A
   MetaNetX MNXR103496 Closed in the default model.

5. MAR08570, EC 3.2.1.1
   2 H2O + maltononaose => 2 fructose + maltoheptaose  (cytosol)
   Genes: LYZL1 or AMY1B or AMY1C or AMY1A or AMY2B or AMY2A
   MetaNetX MNXR158862 Closed in the default model.

6. MAR08572, EC 3.2.1.1
   H2O + maltoheptaose => fructose + maltohexaose  (cytosol)
   Genes: LYZL1 or AMY1B or AMY1C or AMY1A or AMY2B or AMY2A
   MetaNetX MNXR103495 Closed in the default model.

7. MAR08574, EC 3.2.1.1
   H2O + maltohexaose => fructose + maltopentaose  (cytosol)
   Genes: LYZL1 or AMY1B or AMY1C or AMY1A or AMY2B or AMY2A
   MetaNetX MNXR103491 Closed in the default model.

8. MAR08576, EC 3.2.1.1
   H2O + maltopentaose => fructose + maltotetraose  (cytosol)
   Genes: LYZL1 or AMY1B or AMY1C or AMY1A or AMY2B or AMY2A
   MetaNetX MNXR103488 Closed in the default model.

9. MAR08578, EC 3.2.1.1
   H2O + maltotetraose => fructose + maltotriose  (cytosol)
   Genes: LYZL1 or AMY1B or AMY1C or AMY1A or AMY2B or AMY2A
   MetaNetX MNXR103479

10. MAR08591, EC 3.2.1.20
   H2O + maltotriose => glucose + maltose  (cytosol)
   Genes: GANC or MGAM
   MetaNetX MNXR101619 Closed in the default model.

11. MAR08582, EC 3.2.1.1
   H2O + maltose => 2 fructose  (cytosol)
   Genes: LYZL1 or AMY1B or AMY1C or AMY1A or AMY2B or AMY2A Closed in the default model.

12. MAR08587, EC 3.2.1.20
   H2O + maltose => 2 glucose  (cytosol)
   Genes: GANC or MGAM
   KEGG R00028; MetaNetX MNXR101350 Closed in the default model.

13. MAR08580, EC 3.2.1.1
   H2O + maltotriose => fructose + maltose  (cytosol)
   Genes: LYZL1 or AMY1B or AMY1C or AMY1A or AMY2B or AMY2A

14. MAR08569, EC 3.2.1.1
   H2O + maltodecaose => glucose + maltononaose  (extracellular)
   Genes: LYZL1 or AMY1B or AMY1C or AMY1A or AMY2B or AMY2A
   MetaNetX MNXR103497 Closed in the default model.

15. MAR08571, EC 3.2.1.1
   2 H2O + maltononaose => 2 glucose + maltoheptaose  (extracellular)
   Genes: LYZL1 or AMY1B or AMY1C or AMY1A or AMY2B or AMY2A
   MetaNetX MNXR158863 Closed in the default model.

16. MAR08573, EC 3.2.1.1
   H2O + maltoheptaose => glucose + maltohexaose  (extracellular)
   Genes: LYZL1 or AMY1B or AMY1C or AMY1A or AMY2B or AMY2A
   MetaNetX MNXR145626 Closed in the default model.

17. MAR08575, EC 3.2.1.1
   H2O + maltohexaose => glucose + maltopentaose  (extracellular)
   Genes: LYZL1 or AMY1B or AMY1C or AMY1A or AMY2B or AMY2A
   MetaNetX MNXR101622 Closed in the default model.

18. MAR08577, EC 3.2.1.1
   H2O + maltopentaose => glucose + maltotetraose  (extracellular)
   Genes: LYZL1 or AMY1B or AMY1C or AMY1A or AMY2B or AMY2A
   MetaNetX MNXR101621 Closed in the default model.

19. MAR08579, EC 3.2.1.1
   H2O + maltotetraose => glucose + maltotriose  (extracellular)
   Genes: LYZL1 or AMY1B or AMY1C or AMY1A or AMY2B or AMY2A
   MetaNetX MNXR101620 Closed in the default model.

20. MAR08581, EC 3.2.1.1
   H2O + maltotriose => glucose + maltose  (extracellular)
   Genes: LYZL1 or AMY1B or AMY1C or AMY1A or AMY2B or AMY2A Closed in the default model.

21. MAR03989, EC 3.2.1.20
   H2O + maltose => 2 glucose  (extracellular)
   Genes: CAPN3 or GAA or GANC or MGAM
   Evidence: PMID 1885588, 2141837, 3128290, 6362728, 7358666
   KEGG R00028; MetaNetX MNXR101350 Closed in the default model.

22. MAR08592, EC 3.2.1.20
   H2O + maltotriose => glucose + maltose  (lysosome)
   Genes: GAA
   MetaNetX MNXR101619 Closed in the default model.

23. MAR08589, EC 3.2.1.20
   H2O + maltose => 2 glucose  (lysosome)
   Genes: GAA
   KEGG R00028; MetaNetX MNXR101350 Closed in the default model.

24. MAR08583, EC 3.2.1.3
   8 H2O + starch structure 1 => 8 glucose + starch structure 2  (extracellular)
   Genes: MGAM
   KEGG R01790; MetaNetX MNXR107171, MNXR95832 Closed in the default model.

25. MAR08584, EC 3.2.1.10
   H2O + starch structure 2 => glucose + maltose  (extracellular)
   Genes: SI
   MetaNetX MNXR102084 Closed in the default model.

26. Alpha-Amylase, Extracellular (Glygn2 -> Glygn4) (MAR00072), EC 3.2.1.1
   8 H2O + glycogenin G4G7 => 8 glucose + Glycogen, Structure 4 (Glycogenin-1,6-{2[1,4-Glc], [1,4-Glc]})  (extracellular)
   Genes: (SLC7A9 and SLC3A1) or SLC3A2 or AMY1B or AMY1C or AMY1A or AMY2B or AMY2A
   MetaNetX MNXR95833 Closed in the default model.

27. Oligo-1, 6-Glucosidase (Glygn4 -> Glygn5), Extracellular (MAR01560), EC 3.2.1.10
   H2O + Glycogen, Structure 4 (Glycogenin-1,6-{2[1,4-Glc], [1,4-Glc]}) => glucose + Glycogen, Structure 5 (Glycogenin-2[1,4-Glc])  (extracellular)
   Genes: SI
   MetaNetX MNXR102083 Closed in the default model.

28. Alpha, Alpha-Trehalase (MAR01812), EC 3.2.1.28
   H2O + trehalose => 2 glucose  (cytosol)
   Genes: TREH or PGGHG
   MetaNetX MNXR95163 Closed in the default model.

29. UDPglucose Pyrophosphohydrolase (MAR02021), EC 3.6.1.45
   H2O + UDP-glucose => 2 H+ + UMP + glucose-1-phosphate  (extracellular)
   Genes: ENPP3 or ENPP1
   Evidence: PMID 11579996, 11946484, 12429023, 12846830, 1315502, 2822037, 2848456, 3001038, 4403504, 7532398, 7860751, 8001561
   MetaNetX MNXR105070

30. MAR05395, EC 2.4.1.186
   glycogenin + 8 UDP-glucose => glycogenin G8 + 8 H+ + 8 UDP  (cytosol)
   Genes: GYG2 or GYG1
   Evidence: PMID 12133002, 4475632, 5810070
   KEGG R03681

31. MAR05396, EC 2.4.1.11
   glycogenin G8 + 3 UDP-glucose => glycogenin G11 + 3 H+ + 3 UDP  (cytosol)
   Genes: GYG2 or GYS1 or GYS2 or GYG1
   Evidence: PMID 12133002, 4475632, 5810070
   MetaNetX MNXR100244

32. MAR05397, EC 2.4.1.18
   glycogenin G11 => glycogenin G4G7  (cytosol)
   Genes: GBE1
   Evidence: PMID 12133002, 4475632, 5810070
   MetaNetX MNXR100154

33. MAR05398, EC 2.4.1.1
   glycogenin G4G7 + 3 Pi => 3 glucose-1-phosphate + glycogenin G4G4  (cytosol)
   Genes: PYGM or PYGL or PYGB
   Evidence: PMID 12133002, 4475632, 5810070
   MetaNetX MNXR100265

34. MAR08585, EC 2.7.1.106
   1,3-bisphospho-D-glycerate + glucose-1-phosphate => 3-phospho-D-glycerate + glucose-1,6-bisphosphate  (cytosol)
   Genes: PGM2L1
   Rhea 16770, 16769; KEGG R01660; MetaNetX MNXR107111

35. MAR05399, EC 2.4.1.25
   glycogenin G4G4 => glycogenin G7G1  (cytosol)
   Genes: AGL
   Evidence: PMID 12133002, 4475632, 5810070
   MetaNetX MNXR105467

36. MAR05400, EC 3.2.1.33
   glycogenin G7G1 + H2O => glucose + glycogenin G7  (cytosol)
   Genes: AGL
   Evidence: PMID 12133002, 4475632, 5810070
   MetaNetX MNXR105468

37. MAR05401, EC 2.4.1.1
   glycogenin G7 + 7 Pi => 7 glucose-1-phosphate + glycogenin  (cytosol)
   Genes: PYGM or PYGL or PYGB
   Evidence: PMID 12133002, 4475632, 5810070

38. Glycogen Debranching Enzyme (MAR01380), EC 3.2.1.33
   glycogenin G4G4 + H2O => glucose + glycogenin G7  (cytosol)
   Genes: AGL
   Evidence: PMID 1374391
   MetaNetX MNXR100242